One subsystem of Model Exported from COBRA Toolbox (emilpaulitz/PCM), a genome-scale metabolic model of an organism or community that the file does not name: 5926 reactions and 125 genes (part 21 of 225).

1200. ferredoxin---quinone oxidoreductase (H+-translocating); NDH-1L complex; 7.1.1.10, EC 7.1.1.-
   6 H+, proton [chloroplast] + 2 Reduced ferredoxin [chloroplast] + Plastoquinone-9 [chloroplast] + 0.0342423 prot_G01658 [chloroplast] -> 4 H+, proton [thylakoidLumen] + 2 Oxidized ferredoxin [chloroplast] + Plastoquinol-9 [chloroplast]
   Genes: ATTanz_1_CG10740
   Note: 10.7554/eLife.49305

1201. photosystem I, EC 1.97.1.12
   Oxidized ferredoxin + Photon + Reduced plastocyanin + 0.0101651 prot_G00095 + 0.0144818 prot_G00242 + 0.00908125 prot_G00279 + 0.00905254 prot_G00292 + 0.0133628 prot_G00339 + 0.00779213 prot_G00360 + 0.0110078 prot_G00592 + 0.00900086 prot_G00613 + 0.0137037 prot_G00980 + 0.0110085 prot_G01227 + 0.0500043 prot_G01583 + 0.0496691 prot_G01617 + 0.00296727 prot_P56768 + 0.00359532 prot_P56769 + 0.00648722 prot_P62090 -> Reduced ferredoxin + Oxidized plastocyanin  (chloroplast)
   Genes: ATTanz_1_CG10560 and ATTanz_1_CG10620 and ATTanz_1_1G12020 and ATTanz_1_1G17210 and ATTanz_1_1G36970 and ATTanz_1_1G37900 and ATTanz_1_1G47350 and ATTanz_1_1G49860 and ATTanz_1_2G20400 and ATTanz_1_2G46000 and ATTanz_1_4G19800 and ATTanz_1_5G63450 and AtCg00510 and AtCg00630 and AtCg01060
   KEGG R09542; MetaNetX MNXR112961

1202. ferredoxin---quinone oxidoreductase (H+-translocating); NDH-1L complex; 7.1.1.10, EC 7.1.1.-
   6 H+, proton [chloroplast] + 2 Reduced ferredoxin [chloroplast] + Plastoquinone-9 [chloroplast] + 7.34072 prot_G01748 [chloroplast] -> 4 H+, proton [thylakoidLumen] + 2 Oxidized ferredoxin [chloroplast] + Plastoquinol-9 [chloroplast]
   Genes: ATTanz_1_CG10650
   Note: 10.7554/eLife.49305

1203. photosystem I, EC 1.97.1.12
   Oxidized ferredoxin + Photon + Reduced plastocyanin + 0.0101651 prot_G00095 + 0.0144818 prot_G00242 + 0.00908125 prot_G00279 + 0.00905254 prot_G00292 + 0.0133628 prot_G00339 + 0.00779213 prot_G00360 + 0.0110078 prot_G00592 + 0.00900086 prot_G00613 + 0.0137037 prot_G00980 + 0.0110085 prot_G01227 + 0.0496691 prot_G01617 + 0.0500043 prot_G01663 + 0.00296727 prot_P56768 + 0.00359532 prot_P56769 + 0.00648722 prot_P62090 -> Reduced ferredoxin + Oxidized plastocyanin  (chloroplast)
   Genes: ATTanz_1_CG10560 and ATTanz_1_CG10570 and ATTanz_1_1G12020 and ATTanz_1_1G17210 and ATTanz_1_1G36970 and ATTanz_1_1G37900 and ATTanz_1_1G47350 and ATTanz_1_1G49860 and ATTanz_1_2G20400 and ATTanz_1_2G46000 and ATTanz_1_4G19800 and ATTanz_1_5G63450 and AtCg00510 and AtCg00630 and AtCg01060
   KEGG R09542; MetaNetX MNXR112961

1204. ferredoxin---quinone oxidoreductase (H+-translocating); NDH-1L complex; 7.1.1.10, EC 7.1.1.-
   6 H+, proton [chloroplast] + 2 Reduced ferredoxin [chloroplast] + Plastoquinone-9 [chloroplast] + 2.38242 prot_G01578 [chloroplast] -> 4 H+, proton [thylakoidLumen] + 2 Oxidized ferredoxin [chloroplast] + Plastoquinol-9 [chloroplast]
   Genes: ATTanz_1_CG10640
   Note: 10.7554/eLife.49305

1205. photosystem I, EC 1.97.1.12
   Oxidized ferredoxin + Photon + Reduced plastocyanin + 0.0101651 prot_G00095 + 0.0144818 prot_G00242 + 0.00905254 prot_G00292 + 0.00779213 prot_G00360 + 0.0110078 prot_G00592 + 0.00904034 prot_G00946 + 0.0137037 prot_G00980 + 0.00885587 prot_G01066 + 0.01352 prot_G01088 + 0.0110085 prot_G01227 + 0.0500043 prot_G01583 + 0.0496691 prot_G01711 + 0.00296727 prot_P56768 + 0.00359532 prot_P56769 + 0.00648722 prot_P62090 -> Reduced ferredoxin + Oxidized plastocyanin  (chloroplast)
   Genes: ATTanz_1_CG10610 and ATTanz_1_CG10620 and ATTanz_1_1G17210 and ATTanz_1_1G36970 and ATTanz_1_1G37900 and ATTanz_1_1G49860 and ATTanz_1_2G46000 and ATTanz_1_3G25270 and ATTanz_1_4G13050 and ATTanz_1_4G19800 and ATTanz_1_4G36010 and ATTanz_1_5G63450 and AtCg00510 and AtCg00630 and AtCg01060
   KEGG R09542; MetaNetX MNXR112961

1206. ferredoxin---quinone oxidoreductase (H+-translocating); NDH-1L complex; 7.1.1.10, EC 7.1.1.-
   6 H+, proton [chloroplast] + 2 Reduced ferredoxin [chloroplast] + Plastoquinone-9 [chloroplast] + 0.0342423 prot_G01648 [chloroplast] -> 4 H+, proton [thylakoidLumen] + 2 Oxidized ferredoxin [chloroplast] + Plastoquinol-9 [chloroplast]
   Genes: ATTanz_1_CG10630
   Note: 10.7554/eLife.49305

1207. photosystem I, EC 1.97.1.12
   Oxidized ferredoxin + Photon + Reduced plastocyanin + 0.0101651 prot_G00095 + 0.0144818 prot_G00242 + 0.00908125 prot_G00279 + 0.00905254 prot_G00292 + 0.00779213 prot_G00360 + 0.0110078 prot_G00592 + 0.0137037 prot_G00980 + 0.00885587 prot_G01066 + 0.01352 prot_G01088 + 0.0110085 prot_G01227 + 0.0500043 prot_G01583 + 0.0496691 prot_G01711 + 0.00296727 prot_P56768 + 0.00359532 prot_P56769 + 0.00648722 prot_P62090 -> Reduced ferredoxin + Oxidized plastocyanin  (chloroplast)
   Genes: ATTanz_1_CG10610 and ATTanz_1_CG10620 and ATTanz_1_1G17210 and ATTanz_1_1G36970 and ATTanz_1_1G37900 and ATTanz_1_1G47350 and ATTanz_1_1G49860 and ATTanz_1_2G46000 and ATTanz_1_4G13050 and ATTanz_1_4G19800 and ATTanz_1_4G36010 and ATTanz_1_5G63450 and AtCg00510 and AtCg00630 and AtCg01060
   KEGG R09542; MetaNetX MNXR112961

1208. ferredoxin---quinone oxidoreductase (H+-translocating); NDH-1L complex; 7.1.1.10, EC 7.1.1.-
   6 H+, proton [chloroplast] + 2 Reduced ferredoxin [chloroplast] + Plastoquinone-9 [chloroplast] + 2.06345 prot_G01647 [chloroplast] -> 4 H+, proton [thylakoidLumen] + 2 Oxidized ferredoxin [chloroplast] + Plastoquinol-9 [chloroplast]
   Genes: ATTanz_1_CG12140
   Note: 10.7554/eLife.49305

1209. photosystem I, EC 1.97.1.12
   Oxidized ferredoxin + Photon + Reduced plastocyanin + 0.0101651 prot_G00095 + 0.0144818 prot_G00242 + 0.00908125 prot_G00279 + 0.00905254 prot_G00292 + 0.00779213 prot_G00360 + 0.0110078 prot_G00592 + 0.0137037 prot_G00980 + 0.00885587 prot_G01066 + 0.01352 prot_G01088 + 0.0110085 prot_G01227 + 0.0500043 prot_G01663 + 0.0496691 prot_G01711 + 0.00296727 prot_P56768 + 0.00359532 prot_P56769 + 0.00648722 prot_P62090 -> Reduced ferredoxin + Oxidized plastocyanin  (chloroplast)
   Genes: ATTanz_1_CG10570 and ATTanz_1_CG10610 and ATTanz_1_1G17210 and ATTanz_1_1G36970 and ATTanz_1_1G37900 and ATTanz_1_1G47350 and ATTanz_1_1G49860 and ATTanz_1_2G46000 and ATTanz_1_4G13050 and ATTanz_1_4G19800 and ATTanz_1_4G36010 and ATTanz_1_5G63450 and AtCg00510 and AtCg00630 and AtCg01060
   KEGG R09542; MetaNetX MNXR112961

1210. ferredoxin---quinone oxidoreductase (H+-translocating); NDH-1L complex; 7.1.1.10, EC 7.1.1.-
   6 H+, proton [chloroplast] + 2 Reduced ferredoxin [chloroplast] + Plastoquinone-9 [chloroplast] + 150.444 prot_G01158 [chloroplast] -> 4 H+, proton [thylakoidLumen] + 2 Oxidized ferredoxin [chloroplast] + Plastoquinol-9 [chloroplast]
   Genes: ATTanz_1_4G46770
   Note: 10.7554/eLife.49305

1211. photosystem I, EC 1.97.1.12
   Oxidized ferredoxin + Photon + Reduced plastocyanin + 0.0101651 prot_G00095 + 0.0144818 prot_G00242 + 0.00908125 prot_G00279 + 0.00905254 prot_G00292 + 0.00779213 prot_G00360 + 0.0110078 prot_G00592 + 0.0137037 prot_G00980 + 0.00885587 prot_G01066 + 0.01352 prot_G01088 + 0.0110085 prot_G01227 + 0.0500043 prot_G01583 + 0.0496691 prot_G01617 + 0.00296727 prot_P56768 + 0.00359532 prot_P56769 + 0.00648722 prot_P62090 -> Reduced ferredoxin + Oxidized plastocyanin  (chloroplast)
   Genes: ATTanz_1_CG10560 and ATTanz_1_CG10620 and ATTanz_1_1G17210 and ATTanz_1_1G36970 and ATTanz_1_1G37900 and ATTanz_1_1G47350 and ATTanz_1_1G49860 and ATTanz_1_2G46000 and ATTanz_1_4G13050 and ATTanz_1_4G19800 and ATTanz_1_4G36010 and ATTanz_1_5G63450 and AtCg00510 and AtCg00630 and AtCg01060
   KEGG R09542; MetaNetX MNXR112961

1212. ferredoxin---quinone oxidoreductase (H+-translocating); NDH-1L complex; 7.1.1.10, EC 7.1.1.-
   6 H+, proton [chloroplast] + 2 Reduced ferredoxin [chloroplast] + Plastoquinone-9 [chloroplast] + 13.7115 prot_G01098 [chloroplast] -> 4 H+, proton [thylakoidLumen] + 2 Oxidized ferredoxin [chloroplast] + Plastoquinol-9 [chloroplast]
   Genes: ATTanz_1_4G45020
   Note: 10.7554/eLife.49305

1213. photosystem I, EC 1.97.1.12
   Oxidized ferredoxin + Photon + Reduced plastocyanin + 0.0101651 prot_G00095 + 0.0144818 prot_G00242 + 0.00908125 prot_G00279 + 0.00905254 prot_G00292 + 0.00779213 prot_G00360 + 0.0110078 prot_G00592 + 0.0137037 prot_G00980 + 0.00885587 prot_G01066 + 0.01352 prot_G01088 + 0.0110085 prot_G01227 + 0.0496691 prot_G01617 + 0.0500043 prot_G01663 + 0.00296727 prot_P56768 + 0.00359532 prot_P56769 + 0.00648722 prot_P62090 -> Reduced ferredoxin + Oxidized plastocyanin  (chloroplast)
   Genes: ATTanz_1_CG10560 and ATTanz_1_CG10570 and ATTanz_1_1G17210 and ATTanz_1_1G36970 and ATTanz_1_1G37900 and ATTanz_1_1G47350 and ATTanz_1_1G49860 and ATTanz_1_2G46000 and ATTanz_1_4G13050 and ATTanz_1_4G19800 and ATTanz_1_4G36010 and ATTanz_1_5G63450 and AtCg00510 and AtCg00630 and AtCg01060
   KEGG R09542; MetaNetX MNXR112961

1214. ferredoxin---quinone oxidoreductase (H+-translocating); NDH-1L complex; 7.1.1.10, EC 7.1.1.-
   6 H+, proton [chloroplast] + 2 Reduced ferredoxin [chloroplast] + Plastoquinone-9 [chloroplast] + 0.208142 prot_G00939 [chloroplast] -> 4 H+, proton [thylakoidLumen] + 2 Oxidized ferredoxin [chloroplast] + Plastoquinol-9 [chloroplast]
   Genes: ATTanz_1_3G25390
   Note: 10.7554/eLife.49305

1215. photosystem I, EC 1.97.1.12
   Oxidized ferredoxin + Photon + Reduced plastocyanin + 0.0101651 prot_G00095 + 0.0144818 prot_G00242 + 0.00905254 prot_G00292 + 0.00779213 prot_G00360 + 0.0110078 prot_G00592 + 0.00900086 prot_G00613 + 0.00904034 prot_G00946 + 0.0137037 prot_G00980 + 0.01352 prot_G01088 + 0.0110085 prot_G01227 + 0.0500043 prot_G01583 + 0.0496691 prot_G01711 + 0.00296727 prot_P56768 + 0.00359532 prot_P56769 + 0.00648722 prot_P62090 -> Reduced ferredoxin + Oxidized plastocyanin  (chloroplast)
   Genes: ATTanz_1_CG10610 and ATTanz_1_CG10620 and ATTanz_1_1G17210 and ATTanz_1_1G36970 and ATTanz_1_1G37900 and ATTanz_1_1G49860 and ATTanz_1_2G20400 and ATTanz_1_2G46000 and ATTanz_1_3G25270 and ATTanz_1_4G13050 and ATTanz_1_4G19800 and ATTanz_1_5G63450 and AtCg00510 and AtCg00630 and AtCg01060
   KEGG R09542; MetaNetX MNXR112961

1216. ferredoxin---quinone oxidoreductase (H+-translocating); NDH-1L complex; 7.1.1.10, EC 7.1.1.-
   6 H+, proton [chloroplast] + 2 Reduced ferredoxin [chloroplast] + Plastoquinone-9 [chloroplast] + 3.88277 prot_G00654 [chloroplast] -> 4 H+, proton [thylakoidLumen] + 2 Oxidized ferredoxin [chloroplast] + Plastoquinol-9 [chloroplast]
   Genes: ATTanz_1_3G10500
   Note: 10.7554/eLife.49305

1217. photosystem I, EC 1.97.1.12
   Oxidized ferredoxin + Photon + Reduced plastocyanin + 0.0101651 prot_G00095 + 0.0144818 prot_G00242 + 0.00905254 prot_G00292 + 0.00779213 prot_G00360 + 0.0110078 prot_G00592 + 0.00900086 prot_G00613 + 0.00904034 prot_G00946 + 0.0137037 prot_G00980 + 0.01352 prot_G01088 + 0.0110085 prot_G01227 + 0.0500043 prot_G01663 + 0.0496691 prot_G01711 + 0.00296727 prot_P56768 + 0.00359532 prot_P56769 + 0.00648722 prot_P62090 -> Reduced ferredoxin + Oxidized plastocyanin  (chloroplast)
   Genes: ATTanz_1_CG10570 and ATTanz_1_CG10610 and ATTanz_1_1G17210 and ATTanz_1_1G36970 and ATTanz_1_1G37900 and ATTanz_1_1G49860 and ATTanz_1_2G20400 and ATTanz_1_2G46000 and ATTanz_1_3G25270 and ATTanz_1_4G13050 and ATTanz_1_4G19800 and ATTanz_1_5G63450 and AtCg00510 and AtCg00630 and AtCg01060
   KEGG R09542; MetaNetX MNXR112961

1218. ferredoxin---quinone oxidoreductase (H+-translocating); NDH-1L complex; 7.1.1.10, EC 7.1.1.-
   6 H+, proton [chloroplast] + 2 Reduced ferredoxin [chloroplast] + Plastoquinone-9 [chloroplast] + 642.999 prot_G00643 [chloroplast] -> 4 H+, proton [thylakoidLumen] + 2 Oxidized ferredoxin [chloroplast] + Plastoquinol-9 [chloroplast]
   Genes: ATTanz_1_2G38620
   Note: 10.7554/eLife.49305

1219. Ferredoxin:NADP+ oxidoreductase (reversible), EC 1.18.1.2
   NADPH + 2 Oxidized ferredoxin + 0.127756 prot_G00212 + 0.125181 prot_G01441 -> NADP+ + H+, proton + 2 Reduced ferredoxin  (chloroplast)
   Genes: ATTanz_1_1G28400 and ATTanz_1_5G65680
   KEGG R01195; MetaNetX MNXR99609

1220. ferredoxin---quinone oxidoreductase (H+-translocating); NDH-1L complex; 7.1.1.10, EC 7.1.1.-
   6 H+, proton [chloroplast] + 2 Reduced ferredoxin [chloroplast] + Plastoquinone-9 [chloroplast] + 161.198 prot_G00327 [chloroplast] -> 4 H+, proton [thylakoidLumen] + 2 Oxidized ferredoxin [chloroplast] + Plastoquinol-9 [chloroplast]
   Genes: ATTanz_1_1G66730
   Note: 10.7554/eLife.49305

1221. Plastoquinol:oxidized-plastocyanin oxidoreductase, EC 7.1.1.6
   2 H+, proton [chloroplast] + 2 Oxidized plastocyanin [chloroplast] + Plastoquinol-9 [chloroplast] + 0.475146 prot_G01184 [chloroplast] -> 4 H+, proton [thylakoidLumen] + 2 Reduced plastocyanin [chloroplast] + Plastoquinone-9 [chloroplast]
   Genes: ATTanz_1_4G13560
   KEGG R08409

1222. photosystem II, EC 1.10.3.9
   2 H2O, water [chloroplast] + 4 H+, proton [chloroplast] + 4 Photon [chloroplast] + 2 Plastoquinone-9 [chloroplast] + 0.00847227 prot_G00024 [chloroplast] + 0.00585607 prot_G00137 [chloroplast] + 0.00852701 prot_G00232 [chloroplast] + 0.0043989 prot_G00284 [chloroplast] + 0.00411388 prot_G00503 [chloroplast] + 0.00354605 prot_G00579 [chloroplast] + 0.00334461 prot_G00816 [chloroplast] + 0.00721216 prot_G01079 [chloroplast] + 0.0106338 prot_G01365 [chloroplast] + 0.0033811 prot_G01684 [chloroplast] + 0.0266649 prot_G01698 [chloroplast] + 0.0170967 prot_G01731 [chloroplast] + 0.0118793 prot_G01761 [chloroplast] + 0.0144323 prot_P56761 [chloroplast] + 0.00342562 prot_P56779 [chloroplast] + 0.00150243 prot_P56781 [chloroplast] + 0.0025454 prot_P56782 [chloroplast] + 0.00239724 prot_P56790 [chloroplast] + 0.00163125 prot_P60129 [chloroplast] + 0.00139477 prot_P61839 [chloroplast] + 0.00161446 prot_P62095 [chloroplast] + 0.00152104 prot_P62100 [chloroplast] + 0.00138054 prot_P62109 [chloroplast] + 0.00172321 prot_P62113 [chloroplast] -> O2, oxygen [chloroplast] + 4 H+, proton [thylakoidLumen] + 2 Plastoquinol-9 [chloroplast]
   Genes: ATTanz_1_CG10540 and ATTanz_1_CG11450 and ATTanz_1_CG11570 and ATTanz_1_CG12230 and ATTanz_1_1G15490 and ATTanz_1_1G42390 and ATTanz_1_1G59910 and ATTanz_1_1G70640 and ATTanz_1_2G14190 and ATTanz_1_2G29960 and ATTanz_1_3G30260 and ATTanz_1_4G28350 and ATTanz_1_5G66040 and AtCg00070 and AtCg00080 and AtCg00220 and AtCg00270 and AtCg00300 and AtCg00550 and AtCg00560 and AtCg00570 and AtCg00580 and AtCg00690 and AtCg00700
   KEGG R09503; MetaNetX MNXR112923

1223. photosystem II, EC 1.10.3.9
   2 H2O, water [chloroplast] + 4 H+, proton [chloroplast] + 4 Photon [chloroplast] + 2 Plastoquinone-9 [chloroplast] + 0.00847227 prot_G00024 [chloroplast] + 0.00585607 prot_G00137 [chloroplast] + 0.00852701 prot_G00232 [chloroplast] + 0.0043989 prot_G00284 [chloroplast] + 0.00411388 prot_G00503 [chloroplast] + 0.00354605 prot_G00579 [chloroplast] + 0.00334461 prot_G00816 [chloroplast] + 0.00721216 prot_G01079 [chloroplast] + 0.0106338 prot_G01365 [chloroplast] + 0.0266649 prot_G01619 [chloroplast] + 0.0033811 prot_G01722 [chloroplast] + 0.0170967 prot_G01731 [chloroplast] + 0.0118793 prot_G01761 [chloroplast] + 0.0144323 prot_P56761 [chloroplast] + 0.00342562 prot_P56779 [chloroplast] + 0.00150243 prot_P56781 [chloroplast] + 0.0025454 prot_P56782 [chloroplast] + 0.00239724 prot_P56790 [chloroplast] + 0.00163125 prot_P60129 [chloroplast] + 0.00139477 prot_P61839 [chloroplast] + 0.00161446 prot_P62095 [chloroplast] + 0.00152104 prot_P62100 [chloroplast] + 0.00138054 prot_P62109 [chloroplast] + 0.00172321 prot_P62113 [chloroplast] -> O2, oxygen [chloroplast] + 4 H+, proton [thylakoidLumen] + 2 Plastoquinol-9 [chloroplast]
   Genes: ATTanz_1_CG10500 and ATTanz_1_CG11450 and ATTanz_1_CG11460 and ATTanz_1_CG12230 and ATTanz_1_1G15490 and ATTanz_1_1G42390 and ATTanz_1_1G59910 and ATTanz_1_1G70640 and ATTanz_1_2G14190 and ATTanz_1_2G29960 and ATTanz_1_3G30260 and ATTanz_1_4G28350 and ATTanz_1_5G66040 and AtCg00070 and AtCg00080 and AtCg00220 and AtCg00270 and AtCg00300 and AtCg00550 and AtCg00560 and AtCg00570 and AtCg00580 and AtCg00690 and AtCg00700
   KEGG R09503; MetaNetX MNXR112923

1224. photosystem II, EC 1.10.3.9
   2 H2O, water [chloroplast] + 4 H+, proton [chloroplast] + 4 Photon [chloroplast] + 2 Plastoquinone-9 [chloroplast] + 0.00847227 prot_G00024 [chloroplast] + 0.00585607 prot_G00137 [chloroplast] + 0.00852701 prot_G00232 [chloroplast] + 0.0043989 prot_G00284 [chloroplast] + 0.00411388 prot_G00503 [chloroplast] + 0.00354605 prot_G00579 [chloroplast] + 0.00334461 prot_G00816 [chloroplast] + 0.00721216 prot_G01079 [chloroplast] + 0.0106338 prot_G01365 [chloroplast] + 0.0266649 prot_G01619 [chloroplast] + 0.0033811 prot_G01636 [chloroplast] + 0.0118793 prot_G01761 [chloroplast] + 0.0167511 prot_G01767 [chloroplast] + 0.0144323 prot_P56761 [chloroplast] + 0.00342562 prot_P56779 [chloroplast] + 0.00150243 prot_P56781 [chloroplast] + 0.0025454 prot_P56782 [chloroplast] + 0.00239724 prot_P56790 [chloroplast] + 0.00163125 prot_P60129 [chloroplast] + 0.00139477 prot_P61839 [chloroplast] + 0.00161446 prot_P62095 [chloroplast] + 0.00152104 prot_P62100 [chloroplast] + 0.00138054 prot_P62109 [chloroplast] + 0.00172321 prot_P62113 [chloroplast] -> O2, oxygen [chloroplast] + 4 H+, proton [thylakoidLumen] + 2 Plastoquinol-9 [chloroplast]
   Genes: ATTanz_1_CG10500 and ATTanz_1_CG11040 and ATTanz_1_CG11350 and ATTanz_1_CG12230 and ATTanz_1_1G15490 and ATTanz_1_1G42390 and ATTanz_1_1G59910 and ATTanz_1_1G70640 and ATTanz_1_2G14190 and ATTanz_1_2G29960 and ATTanz_1_3G30260 and ATTanz_1_4G28350 and ATTanz_1_5G66040 and AtCg00070 and AtCg00080 and AtCg00220 and AtCg00270 and AtCg00300 and AtCg00550 and AtCg00560 and AtCg00570 and AtCg00580 and AtCg00690 and AtCg00700
   KEGG R09503; MetaNetX MNXR112923

1225. photosystem II, EC 1.10.3.9
   2 H2O, water [chloroplast] + 4 H+, proton [chloroplast] + 4 Photon [chloroplast] + 2 Plastoquinone-9 [chloroplast] + 0.00847227 prot_G00024 [chloroplast] + 0.00585607 prot_G00137 [chloroplast] + 0.00852701 prot_G00232 [chloroplast] + 0.0043989 prot_G00284 [chloroplast] + 0.00411388 prot_G00503 [chloroplast] + 0.00354605 prot_G00579 [chloroplast] + 0.00334461 prot_G00816 [chloroplast] + 0.00721216 prot_G01079 [chloroplast] + 0.0106338 prot_G01365 [chloroplast] + 0.0118793 prot_G01589 [chloroplast] + 0.0266649 prot_G01619 [chloroplast] + 0.0033811 prot_G01636 [chloroplast] + 0.0170967 prot_G01639 [chloroplast] + 0.0144323 prot_P56761 [chloroplast] + 0.00342562 prot_P56779 [chloroplast] + 0.00150243 prot_P56781 [chloroplast] + 0.0025454 prot_P56782 [chloroplast] + 0.00239724 prot_P56790 [chloroplast] + 0.00163125 prot_P60129 [chloroplast] + 0.00139477 prot_P61839 [chloroplast] + 0.00161446 prot_P62095 [chloroplast] + 0.00152104 prot_P62100 [chloroplast] + 0.00138054 prot_P62109 [chloroplast] + 0.00172321 prot_P62113 [chloroplast] -> O2, oxygen [chloroplast] + 4 H+, proton [thylakoidLumen] + 2 Plastoquinol-9 [chloroplast]
   Genes: ATTanz_1_CG10300 and ATTanz_1_CG10500 and ATTanz_1_CG10930 and ATTanz_1_CG11040 and ATTanz_1_1G15490 and ATTanz_1_1G42390 and ATTanz_1_1G59910 and ATTanz_1_1G70640 and ATTanz_1_2G14190 and ATTanz_1_2G29960 and ATTanz_1_3G30260 and ATTanz_1_4G28350 and ATTanz_1_5G66040 and AtCg00070 and AtCg00080 and AtCg00220 and AtCg00270 and AtCg00300 and AtCg00550 and AtCg00560 and AtCg00570 and AtCg00580 and AtCg00690 and AtCg00700
   KEGG R09503; MetaNetX MNXR112923

1226. photosystem II, EC 1.10.3.9
   2 H2O, water [chloroplast] + 4 H+, proton [chloroplast] + 4 Photon [chloroplast] + 2 Plastoquinone-9 [chloroplast] + 0.00847227 prot_G00024 [chloroplast] + 0.00585607 prot_G00137 [chloroplast] + 0.00852701 prot_G00232 [chloroplast] + 0.0043989 prot_G00284 [chloroplast] + 0.00411388 prot_G00503 [chloroplast] + 0.00354605 prot_G00579 [chloroplast] + 0.00334461 prot_G00816 [chloroplast] + 0.00721216 prot_G01079 [chloroplast] + 0.0106338 prot_G01365 [chloroplast] + 0.0162694 prot_G01576 [chloroplast] + 0.0033811 prot_G01664 [chloroplast] + 0.0266649 prot_G01696 [chloroplast] + 0.0118793 prot_G01706 [chloroplast] + 0.0144323 prot_P56761 [chloroplast] + 0.00342562 prot_P56779 [chloroplast] + 0.00150243 prot_P56781 [chloroplast] + 0.0025454 prot_P56782 [chloroplast] + 0.00239724 prot_P56790 [chloroplast] + 0.00163125 prot_P60129 [chloroplast] + 0.00139477 prot_P61839 [chloroplast] + 0.00161446 prot_P62095 [chloroplast] + 0.00152104 prot_P62100 [chloroplast] + 0.00138054 prot_P62109 [chloroplast] + 0.00172321 prot_P62113 [chloroplast] -> O2, oxygen [chloroplast] + 4 H+, proton [thylakoidLumen] + 2 Plastoquinol-9 [chloroplast]
   Genes: ATTanz_1_CG10190 and ATTanz_1_CG10590 and ATTanz_1_CG10730 and ATTanz_1_CG11260 and ATTanz_1_1G15490 and ATTanz_1_1G42390 and ATTanz_1_1G59910 and ATTanz_1_1G70640 and ATTanz_1_2G14190 and ATTanz_1_2G29960 and ATTanz_1_3G30260 and ATTanz_1_4G28350 and ATTanz_1_5G66040 and AtCg00070 and AtCg00080 and AtCg00220 and AtCg00270 and AtCg00300 and AtCg00550 and AtCg00560 and AtCg00570 and AtCg00580 and AtCg00690 and AtCg00700
   KEGG R09503; MetaNetX MNXR112923

1227. photosystem II, EC 1.10.3.9
   2 H2O, water [chloroplast] + 4 H+, proton [chloroplast] + 4 Photon [chloroplast] + 2 Plastoquinone-9 [chloroplast] + 0.00847227 prot_G00024 [chloroplast] + 0.00585607 prot_G00137 [chloroplast] + 0.00852701 prot_G00232 [chloroplast] + 0.0043989 prot_G00284 [chloroplast] + 0.00411388 prot_G00503 [chloroplast] + 0.00354605 prot_G00579 [chloroplast] + 0.00334461 prot_G00816 [chloroplast] + 0.00721216 prot_G01079 [chloroplast] + 0.0106338 prot_G01365 [chloroplast] + 0.0118793 prot_G01575 [chloroplast] + 0.0170967 prot_G01601 [chloroplast] + 0.0033811 prot_G01636 [chloroplast] + 0.0266649 prot_G01696 [chloroplast] + 0.0144323 prot_P56761 [chloroplast] + 0.00342562 prot_P56779 [chloroplast] + 0.00150243 prot_P56781 [chloroplast] + 0.0025454 prot_P56782 [chloroplast] + 0.00239724 prot_P56790 [chloroplast] + 0.00163125 prot_P60129 [chloroplast] + 0.00139477 prot_P61839 [chloroplast] + 0.00161446 prot_P62095 [chloroplast] + 0.00152104 prot_P62100 [chloroplast] + 0.00138054 prot_P62109 [chloroplast] + 0.00172321 prot_P62113 [chloroplast] -> O2, oxygen [chloroplast] + 4 H+, proton [thylakoidLumen] + 2 Plastoquinol-9 [chloroplast]
   Genes: ATTanz_1_CG10110 and ATTanz_1_CG10590 and ATTanz_1_CG11030 and ATTanz_1_CG11040 and ATTanz_1_1G15490 and ATTanz_1_1G42390 and ATTanz_1_1G59910 and ATTanz_1_1G70640 and ATTanz_1_2G14190 and ATTanz_1_2G29960 and ATTanz_1_3G30260 and ATTanz_1_4G28350 and ATTanz_1_5G66040 and AtCg00070 and AtCg00080 and AtCg00220 and AtCg00270 and AtCg00300 and AtCg00550 and AtCg00560 and AtCg00570 and AtCg00580 and AtCg00690 and AtCg00700
   KEGG R09503; MetaNetX MNXR112923

1228. photosystem II, EC 1.10.3.9
   2 H2O, water [chloroplast] + 4 H+, proton [chloroplast] + 4 Photon [chloroplast] + 2 Plastoquinone-9 [chloroplast] + 0.00847227 prot_G00024 [chloroplast] + 0.00585607 prot_G00137 [chloroplast] + 0.00852701 prot_G00232 [chloroplast] + 0.0043989 prot_G00284 [chloroplast] + 0.00411388 prot_G00503 [chloroplast] + 0.00354605 prot_G00579 [chloroplast] + 0.00334461 prot_G00816 [chloroplast] + 0.00721216 prot_G01079 [chloroplast] + 0.0106338 prot_G01365 [chloroplast] + 0.0033811 prot_G01636 [chloroplast] + 0.0266649 prot_G01698 [chloroplast] + 0.0170967 prot_G01717 [chloroplast] + 0.0118793 prot_G01726 [chloroplast] + 0.0144323 prot_P56761 [chloroplast] + 0.00342562 prot_P56779 [chloroplast] + 0.00150243 prot_P56781 [chloroplast] + 0.0025454 prot_P56782 [chloroplast] + 0.00239724 prot_P56790 [chloroplast] + 0.00163125 prot_P60129 [chloroplast] + 0.00139477 prot_P61839 [chloroplast] + 0.00161446 prot_P62095 [chloroplast] + 0.00152104 prot_P62100 [chloroplast] + 0.00138054 prot_P62109 [chloroplast] + 0.00172321 prot_P62113 [chloroplast] -> O2, oxygen [chloroplast] + 4 H+, proton [thylakoidLumen] + 2 Plastoquinol-9 [chloroplast]
   Genes: ATTanz_1_CG10040 and ATTanz_1_CG10540 and ATTanz_1_CG11040 and ATTanz_1_CG11150 and ATTanz_1_1G15490 and ATTanz_1_1G42390 and ATTanz_1_1G59910 and ATTanz_1_1G70640 and ATTanz_1_2G14190 and ATTanz_1_2G29960 and ATTanz_1_3G30260 and ATTanz_1_4G28350 and ATTanz_1_5G66040 and AtCg00070 and AtCg00080 and AtCg00220 and AtCg00270 and AtCg00300 and AtCg00550 and AtCg00560 and AtCg00570 and AtCg00580 and AtCg00690 and AtCg00700
   KEGG R09503; MetaNetX MNXR112923

1229. photosystem II, EC 1.10.3.9
   2 H2O, water [chloroplast] + 4 H+, proton [chloroplast] + 4 Photon [chloroplast] + 2 Plastoquinone-9 [chloroplast] + 0.00847227 prot_G00024 [chloroplast] + 0.00585607 prot_G00137 [chloroplast] + 0.00852701 prot_G00232 [chloroplast] + 0.0043989 prot_G00284 [chloroplast] + 0.00411388 prot_G00503 [chloroplast] + 0.00354605 prot_G00579 [chloroplast] + 0.00334461 prot_G00816 [chloroplast] + 0.00721216 prot_G01079 [chloroplast] + 0.0106338 prot_G01365 [chloroplast] + 0.0170967 prot_G01601 [chloroplast] + 0.0266649 prot_G01698 [chloroplast] + 0.0118793 prot_G01726 [chloroplast] + 0.0033811 prot_G01740 [chloroplast] + 0.0144323 prot_P56761 [chloroplast] + 0.00342562 prot_P56779 [chloroplast] + 0.00150243 prot_P56781 [chloroplast] + 0.0025454 prot_P56782 [chloroplast] + 0.00239724 prot_P56790 [chloroplast] + 0.00163125 prot_P60129 [chloroplast] + 0.00139477 prot_P61839 [chloroplast] + 0.00161446 prot_P62095 [chloroplast] + 0.00152104 prot_P62100 [chloroplast] + 0.00138054 prot_P62109 [chloroplast] + 0.00172321 prot_P62113 [chloroplast] -> O2, oxygen [chloroplast] + 4 H+, proton [thylakoidLumen] + 2 Plastoquinol-9 [chloroplast]
   Genes: ATTanz_1_CG10040 and ATTanz_1_CG10540 and ATTanz_1_CG11030 and ATTanz_1_CG11160 and ATTanz_1_1G15490 and ATTanz_1_1G42390 and ATTanz_1_1G59910 and ATTanz_1_1G70640 and ATTanz_1_2G14190 and ATTanz_1_2G29960 and ATTanz_1_3G30260 and ATTanz_1_4G28350 and ATTanz_1_5G66040 and AtCg00070 and AtCg00080 and AtCg00220 and AtCg00270 and AtCg00300 and AtCg00550 and AtCg00560 and AtCg00570 and AtCg00580 and AtCg00690 and AtCg00700
   KEGG R09503; MetaNetX MNXR112923

1230. photosystem II, EC 1.10.3.9
   2 H2O, water [chloroplast] + 4 H+, proton [chloroplast] + 4 Photon [chloroplast] + 2 Plastoquinone-9 [chloroplast] + 0.00847227 prot_G00024 [chloroplast] + 0.00585607 prot_G00137 [chloroplast] + 0.00852701 prot_G00232 [chloroplast] + 0.0043989 prot_G00284 [chloroplast] + 0.00411388 prot_G00503 [chloroplast] + 0.00354605 prot_G00579 [chloroplast] + 0.00334461 prot_G00816 [chloroplast] + 0.00721216 prot_G01079 [chloroplast] + 0.0106338 prot_G01365 [chloroplast] + 0.0033811 prot_G01568 [chloroplast] + 0.0170967 prot_G01673 [chloroplast] + 0.0266649 prot_G01698 [chloroplast] + 0.0118793 prot_G01726 [chloroplast] + 0.0144323 prot_P56761 [chloroplast] + 0.00342562 prot_P56779 [chloroplast] + 0.00150243 prot_P56781 [chloroplast] + 0.0025454 prot_P56782 [chloroplast] + 0.00239724 prot_P56790 [chloroplast] + 0.00163125 prot_P60129 [chloroplast] + 0.00139477 prot_P61839 [chloroplast] + 0.00161446 prot_P62095 [chloroplast] + 0.00152104 prot_P62100 [chloroplast] + 0.00138054 prot_P62109 [chloroplast] + 0.00172321 prot_P62113 [chloroplast] -> O2, oxygen [chloroplast] + 4 H+, proton [thylakoidLumen] + 2 Plastoquinol-9 [chloroplast]
   Genes: ATTanz_1_CG10040 and ATTanz_1_CG10540 and ATTanz_1_CG10940 and ATTanz_1_CG11250 and ATTanz_1_1G15490 and ATTanz_1_1G42390 and ATTanz_1_1G59910 and ATTanz_1_1G70640 and ATTanz_1_2G14190 and ATTanz_1_2G29960 and ATTanz_1_3G30260 and ATTanz_1_4G28350 and ATTanz_1_5G66040 and AtCg00070 and AtCg00080 and AtCg00220 and AtCg00270 and AtCg00300 and AtCg00550 and AtCg00560 and AtCg00570 and AtCg00580 and AtCg00690 and AtCg00700
   KEGG R09503; MetaNetX MNXR112923

1231. photosystem II, EC 1.10.3.9
   2 H2O, water [chloroplast] + 4 H+, proton [chloroplast] + 4 Photon [chloroplast] + 2 Plastoquinone-9 [chloroplast] + 0.00847227 prot_G00024 [chloroplast] + 0.00585607 prot_G00137 [chloroplast] + 0.00852701 prot_G00232 [chloroplast] + 0.0043989 prot_G00284 [chloroplast] + 0.00411388 prot_G00503 [chloroplast] + 0.00354605 prot_G00579 [chloroplast] + 0.00334461 prot_G00816 [chloroplast] + 0.00721216 prot_G01079 [chloroplast] + 0.0106338 prot_G01365 [chloroplast] + 0.0170967 prot_G01639 [chloroplast] + 0.0033811 prot_G01664 [chloroplast] + 0.0266649 prot_G01698 [chloroplast] + 0.0118793 prot_G01726 [chloroplast] + 0.0144323 prot_P56761 [chloroplast] + 0.00342562 prot_P56779 [chloroplast] + 0.00150243 prot_P56781 [chloroplast] + 0.0025454 prot_P56782 [chloroplast] + 0.00239724 prot_P56790 [chloroplast] + 0.00163125 prot_P60129 [chloroplast] + 0.00139477 prot_P61839 [chloroplast] + 0.00161446 prot_P62095 [chloroplast] + 0.00152104 prot_P62100 [chloroplast] + 0.00138054 prot_P62109 [chloroplast] + 0.00172321 prot_P62113 [chloroplast] -> O2, oxygen [chloroplast] + 4 H+, proton [thylakoidLumen] + 2 Plastoquinol-9 [chloroplast]
   Genes: ATTanz_1_CG10040 and ATTanz_1_CG10540 and ATTanz_1_CG10930 and ATTanz_1_CG11260 and ATTanz_1_1G15490 and ATTanz_1_1G42390 and ATTanz_1_1G59910 and ATTanz_1_1G70640 and ATTanz_1_2G14190 and ATTanz_1_2G29960 and ATTanz_1_3G30260 and ATTanz_1_4G28350 and ATTanz_1_5G66040 and AtCg00070 and AtCg00080 and AtCg00220 and AtCg00270 and AtCg00300 and AtCg00550 and AtCg00560 and AtCg00570 and AtCg00580 and AtCg00690 and AtCg00700
   KEGG R09503; MetaNetX MNXR112923

1232. photosystem II, EC 1.10.3.9
   2 H2O, water [chloroplast] + 4 H+, proton [chloroplast] + 4 Photon [chloroplast] + 2 Plastoquinone-9 [chloroplast] + 0.00847227 prot_G00024 [chloroplast] + 0.00585607 prot_G00137 [chloroplast] + 0.00852701 prot_G00232 [chloroplast] + 0.0043989 prot_G00284 [chloroplast] + 0.00411388 prot_G00503 [chloroplast] + 0.00354605 prot_G00579 [chloroplast] + 0.00334461 prot_G00816 [chloroplast] + 0.00721216 prot_G01079 [chloroplast] + 0.0106338 prot_G01365 [chloroplast] + 0.0162694 prot_G01576 [chloroplast] + 0.0266649 prot_G01698 [chloroplast] + 0.0033811 prot_G01722 [chloroplast] + 0.0118793 prot_G01726 [chloroplast] + 0.0144323 prot_P56761 [chloroplast] + 0.00342562 prot_P56779 [chloroplast] + 0.00150243 prot_P56781 [chloroplast] + 0.0025454 prot_P56782 [chloroplast] + 0.00239724 prot_P56790 [chloroplast] + 0.00163125 prot_P60129 [chloroplast] + 0.00139477 prot_P61839 [chloroplast] + 0.00161446 prot_P62095 [chloroplast] + 0.00152104 prot_P62100 [chloroplast] + 0.00138054 prot_P62109 [chloroplast] + 0.00172321 prot_P62113 [chloroplast] -> O2, oxygen [chloroplast] + 4 H+, proton [thylakoidLumen] + 2 Plastoquinol-9 [chloroplast]
   Genes: ATTanz_1_CG10040 and ATTanz_1_CG10540 and ATTanz_1_CG10730 and ATTanz_1_CG11460 and ATTanz_1_1G15490 and ATTanz_1_1G42390 and ATTanz_1_1G59910 and ATTanz_1_1G70640 and ATTanz_1_2G14190 and ATTanz_1_2G29960 and ATTanz_1_3G30260 and ATTanz_1_4G28350 and ATTanz_1_5G66040 and AtCg00070 and AtCg00080 and AtCg00220 and AtCg00270 and AtCg00300 and AtCg00550 and AtCg00560 and AtCg00570 and AtCg00580 and AtCg00690 and AtCg00700
   KEGG R09503; MetaNetX MNXR112923

1233. photosystem II, EC 1.10.3.9
   2 H2O, water [chloroplast] + 4 H+, proton [chloroplast] + 4 Photon [chloroplast] + 2 Plastoquinone-9 [chloroplast] + 0.00847227 prot_G00024 [chloroplast] + 0.00585607 prot_G00137 [chloroplast] + 0.00852701 prot_G00232 [chloroplast] + 0.0043989 prot_G00284 [chloroplast] + 0.00411388 prot_G00503 [chloroplast] + 0.00354605 prot_G00579 [chloroplast] + 0.00334461 prot_G00816 [chloroplast] + 0.00721216 prot_G01079 [chloroplast] + 0.0106338 prot_G01365 [chloroplast] + 0.0162694 prot_G01576 [chloroplast] + 0.0033811 prot_G01684 [chloroplast] + 0.0118793 prot_G01726 [chloroplast] + 0.014829 prot_G01779 [chloroplast] + 0.0144323 prot_P56761 [chloroplast] + 0.00342562 prot_P56779 [chloroplast] + 0.00150243 prot_P56781 [chloroplast] + 0.0025454 prot_P56782 [chloroplast] + 0.00239724 prot_P56790 [chloroplast] + 0.00163125 prot_P60129 [chloroplast] + 0.00139477 prot_P61839 [chloroplast] + 0.00161446 prot_P62095 [chloroplast] + 0.00152104 prot_P62100 [chloroplast] + 0.00138054 prot_P62109 [chloroplast] + 0.00172321 prot_P62113 [chloroplast] -> O2, oxygen [chloroplast] + 4 H+, proton [thylakoidLumen] + 2 Plastoquinol-9 [chloroplast]
   Genes: ATTanz_1_CG10040 and ATTanz_1_CG10430 and ATTanz_1_CG10730 and ATTanz_1_CG11570 and ATTanz_1_1G15490 and ATTanz_1_1G42390 and ATTanz_1_1G59910 and ATTanz_1_1G70640 and ATTanz_1_2G14190 and ATTanz_1_2G29960 and ATTanz_1_3G30260 and ATTanz_1_4G28350 and ATTanz_1_5G66040 and AtCg00070 and AtCg00080 and AtCg00220 and AtCg00270 and AtCg00300 and AtCg00550 and AtCg00560 and AtCg00570 and AtCg00580 and AtCg00690 and AtCg00700
   KEGG R09503; MetaNetX MNXR112923

1234. photosystem II, EC 1.10.3.9
   2 H2O, water [chloroplast] + 4 H+, proton [chloroplast] + 4 Photon [chloroplast] + 2 Plastoquinone-9 [chloroplast] + 0.00847227 prot_G00024 [chloroplast] + 0.00585607 prot_G00137 [chloroplast] + 0.00852701 prot_G00232 [chloroplast] + 0.0043989 prot_G00284 [chloroplast] + 0.00411388 prot_G00503 [chloroplast] + 0.00354605 prot_G00579 [chloroplast] + 0.00334461 prot_G00816 [chloroplast] + 0.00721216 prot_G01079 [chloroplast] + 0.0106338 prot_G01365 [chloroplast] + 0.0033811 prot_G01568 [chloroplast] + 0.0106965 prot_G01588 [chloroplast] + 0.0170967 prot_G01601 [chloroplast] + 0.014829 prot_G01779 [chloroplast] + 0.0144323 prot_P56761 [chloroplast] + 0.00342562 prot_P56779 [chloroplast] + 0.00150243 prot_P56781 [chloroplast] + 0.0025454 prot_P56782 [chloroplast] + 0.00239724 prot_P56790 [chloroplast] + 0.00163125 prot_P60129 [chloroplast] + 0.00139477 prot_P61839 [chloroplast] + 0.00161446 prot_P62095 [chloroplast] + 0.00152104 prot_P62100 [chloroplast] + 0.00138054 prot_P62109 [chloroplast] + 0.00172321 prot_P62113 [chloroplast] -> O2, oxygen [chloroplast] + 4 H+, proton [thylakoidLumen] + 2 Plastoquinol-9 [chloroplast]
   Genes: ATTanz_1_CG10360 and ATTanz_1_CG10430 and ATTanz_1_CG10940 and ATTanz_1_CG11030 and ATTanz_1_1G15490 and ATTanz_1_1G42390 and ATTanz_1_1G59910 and ATTanz_1_1G70640 and ATTanz_1_2G14190 and ATTanz_1_2G29960 and ATTanz_1_3G30260 and ATTanz_1_4G28350 and ATTanz_1_5G66040 and AtCg00070 and AtCg00080 and AtCg00220 and AtCg00270 and AtCg00300 and AtCg00550 and AtCg00560 and AtCg00570 and AtCg00580 and AtCg00690 and AtCg00700
   KEGG R09503; MetaNetX MNXR112923

1235. photosystem II, EC 1.10.3.9
   2 H2O, water [chloroplast] + 4 H+, proton [chloroplast] + 4 Photon [chloroplast] + 2 Plastoquinone-9 [chloroplast] + 0.00847227 prot_G00024 [chloroplast] + 0.00585607 prot_G00137 [chloroplast] + 0.00852701 prot_G00232 [chloroplast] + 0.0043989 prot_G00284 [chloroplast] + 0.00411388 prot_G00503 [chloroplast] + 0.00354605 prot_G00579 [chloroplast] + 0.00334461 prot_G00816 [chloroplast] + 0.00721216 prot_G01079 [chloroplast] + 0.0106338 prot_G01365 [chloroplast] + 0.0170967 prot_G01601 [chloroplast] + 0.0266649 prot_G01619 [chloroplast] + 0.0118793 prot_G01761 [chloroplast] + 0.0033811 prot_G01765 [chloroplast] + 0.0144323 prot_P56761 [chloroplast] + 0.00342562 prot_P56779 [chloroplast] + 0.00150243 prot_P56781 [chloroplast] + 0.0025454 prot_P56782 [chloroplast] + 0.00239724 prot_P56790 [chloroplast] + 0.00163125 prot_P60129 [chloroplast] + 0.00139477 prot_P61839 [chloroplast] + 0.00161446 prot_P62095 [chloroplast] + 0.00152104 prot_P62100 [chloroplast] + 0.00138054 prot_P62109 [chloroplast] + 0.00172321 prot_P62113 [chloroplast] -> O2, oxygen [chloroplast] + 4 H+, proton [thylakoidLumen] + 2 Plastoquinol-9 [chloroplast]
   Genes: ATTanz_1_CG10500 and ATTanz_1_CG11030 and ATTanz_1_CG11360 and ATTanz_1_CG12230 and ATTanz_1_1G15490 and ATTanz_1_1G42390 and ATTanz_1_1G59910 and ATTanz_1_1G70640 and ATTanz_1_2G14190 and ATTanz_1_2G29960 and ATTanz_1_3G30260 and ATTanz_1_4G28350 and ATTanz_1_5G66040 and AtCg00070 and AtCg00080 and AtCg00220 and AtCg00270 and AtCg00300 and AtCg00550 and AtCg00560 and AtCg00570 and AtCg00580 and AtCg00690 and AtCg00700
   KEGG R09503; MetaNetX MNXR112923

1236. photosystem II, EC 1.10.3.9
   2 H2O, water [chloroplast] + 4 H+, proton [chloroplast] + 4 Photon [chloroplast] + 2 Plastoquinone-9 [chloroplast] + 0.00847227 prot_G00024 [chloroplast] + 0.00585607 prot_G00137 [chloroplast] + 0.00852701 prot_G00232 [chloroplast] + 0.0043989 prot_G00284 [chloroplast] + 0.00411388 prot_G00503 [chloroplast] + 0.00354605 prot_G00579 [chloroplast] + 0.00334461 prot_G00816 [chloroplast] + 0.00721216 prot_G01079 [chloroplast] + 0.0106338 prot_G01365 [chloroplast] + 0.0106965 prot_G01588 [chloroplast] + 0.0033811 prot_G01636 [chloroplast] + 0.0170967 prot_G01639 [chloroplast] + 0.014829 prot_G01779 [chloroplast] + 0.0144323 prot_P56761 [chloroplast] + 0.00342562 prot_P56779 [chloroplast] + 0.00150243 prot_P56781 [chloroplast] + 0.0025454 prot_P56782 [chloroplast] + 0.00239724 prot_P56790 [chloroplast] + 0.00163125 prot_P60129 [chloroplast] + 0.00139477 prot_P61839 [chloroplast] + 0.00161446 prot_P62095 [chloroplast] + 0.00152104 prot_P62100 [chloroplast] + 0.00138054 prot_P62109 [chloroplast] + 0.00172321 prot_P62113 [chloroplast] -> O2, oxygen [chloroplast] + 4 H+, proton [thylakoidLumen] + 2 Plastoquinol-9 [chloroplast]
   Genes: ATTanz_1_CG10360 and ATTanz_1_CG10430 and ATTanz_1_CG10930 and ATTanz_1_CG11040 and ATTanz_1_1G15490 and ATTanz_1_1G42390 and ATTanz_1_1G59910 and ATTanz_1_1G70640 and ATTanz_1_2G14190 and ATTanz_1_2G29960 and ATTanz_1_3G30260 and ATTanz_1_4G28350 and ATTanz_1_5G66040 and AtCg00070 and AtCg00080 and AtCg00220 and AtCg00270 and AtCg00300 and AtCg00550 and AtCg00560 and AtCg00570 and AtCg00580 and AtCg00690 and AtCg00700
   KEGG R09503; MetaNetX MNXR112923

Subsystem: Lightreactions